MegaModel for ASV00008 from 14 GCFs (ModelSEED/ProjectNotebooks): Purine and Pyrimidine Biosynthesis
Organism: an organism or community that the file does not name
17 reactions and 22 genes.
The model file names no subsystems; reactions are grouped by the subsystem or pathway that their identifiers have in BiGG, VMH, KEGG or MetaCyc, so a group may be only a fragment of its pathway.

1. adenylosuccinate lyase (ADSL2r), EC 4.3.2.2
   (S)-2-[5-Amino-1-(5-phospho-D-ribosyl)imidazole-4-carboxamido]succinate <-> 5-Amino-1-(5-Phospho-D-ribosyl)imidazole-4-carboxamide + Fumarate  (cytosol)
   Genes: WP_003647742.1 or HMPREF5175_RS05730 or WP_003647742.1 or HMPREF5175_RS05730
   MetaNetX MNXR95494

2. adenylsuccinate lyase (ADSL1r), EC 4.3.2.2
   N6-(1,2-Dicarboxyethyl)-AMP <-> Fumarate + AMP  (cytosol)
   Genes: WP_003647742.1 or HMPREF5175_RS05730 or WP_003647742.1 or HMPREF5175_RS05730
   Rhea 16856; KEGG R01083; MetaNetX MNXR95493

3. Fumarate dependent DHORD (DHORDfum), EC 1.3.98.1
   (S)-dihydroorotate + Fumarate -> Orotate + Succinate  (cytosol)
   Genes: 575604.3.537_9.peg

4. aspartate carbamoyltransferase (ASPCT), EC 2.1.3.2
   Carbamoyl phosphate + L-aspartate -> N-Carbamoyl-L-aspartate + H+ + phosphate  (cytosol)
   Genes: 575604.3.535_5.peg
   Rhea 20016; KEGG R01397; MetaNetX MNXR96080

5. Dihydroorotase (DHORTS), EC 3.5.2.3
   (S)-dihydroorotate + H2O <-> N-Carbamoyl-L-aspartate + H+  (cytosol)
   Genes: 575604.3.534_6.peg
   Rhea 24299; KEGG R01993; MetaNetX MNXR97428

6. CTP Synthase (Glutamine) (CTPS2), EC 6.3.4.2
   ATP + L-glutamine + H2O + UTP -> ADP + CTP + L-glutamate + 2 H+ + phosphate  (cytosol)
   Genes: 575604.3.1325_19.peg
   Rhea 26429; KEGG R00573; MetaNetX MNXR96945

7. GAR transformylase-T (GART), EC 2.1.2.-
   N1-(5-Phospho-D-ribosyl)glycinamide + ATP + Formate -> N2-Formyl-N1-(5-phospho-D-ribosyl)glycinamide + ADP + H+ + phosphate  (cytosol)
   MetaNetX MNXR2552

8. Phosphoribosylformylglycinamidine Synthase (PRFGS), EC 6.3.5.3
   ATP + N2-Formyl-N1-(5-phospho-D-ribosyl)glycinamide + L-glutamine + H2O -> ADP + 2-(Formamido)-N1-(5-phospho-D-ribosyl)acetamidine + L-glutamate + H+ + phosphate  (cytosol)
   MetaNetX MNXR103165

9. phosphoribosylaminoimidazole synthase (PRAIS), EC 6.3.3.1
   2-(Formamido)-N1-(5-phospho-D-ribosyl)acetamidine + ATP -> ADP + 5-amino-1-(5-phospho-D-ribosyl)imidazole + 2 H+ + phosphate  (cytosol)
   Genes: 575604.3.1145_11.peg
   MetaNetX MNXR103157

10. Glutamine Phosphoribosyldiphosphate Amidotransferase (GLUPRT), EC 2.4.2.14
   L-glutamine + H2O + 5-Phospho-alpha-D-ribose 1-diphosphate -> 5-Phospho-beta-D-ribosylamine + L-glutamate + Diphosphate  (cytosol)
   Rhea 14908; KEGG R01072; MetaNetX MNXR100287

11. Orotidine-5-Phosphate Decarboxylase (OMPDC), EC 4.1.1.23
   Orotidine 5-phosphate + H+ -> CO2 + UMP  (cytosol)
   Genes: 575604.3.538_14.peg
   Rhea 11599; KEGG R00965; MetaNetX MNXR102190

12. yUMP synthetase (YUMPS), EC 4.2.1.70
   alpha-D-Ribose 5-phosphate + uracil <-> Pseudouridine 5-phosphate + H2O  (cytosol)
   Genes: (HMPREF5175_RS01285 and HMPREF5175_RS06125) or (unknown gene and HMPREF5175_RS03315 and unknown gene and (HMPREF5175_RS01645 or WP_003647409.1) and HMPREF5175_RS02275 and unknown gene)
   MetaNetX MNXR70083

13. Adenylosuccinate Synthase (ADSS), EC 6.3.4.4
   L-aspartate + IMP + GTP -> N6-(1,2-Dicarboxyethyl)-AMP + GDP + 2 H+ + phosphate  (cytosol)
   Genes: 575604.3.1146.peg
   Rhea 15756; KEGG R01135; MetaNetX MNXR95495

14. guanylate kinase (GMPdATP) (GK2), EC 2.7.4.8
   dATP + GMP <-> dADP + GDP  (cytosol)
   Genes: WP_003650280.1 or WP_003656129.1 or HMPREF5175_RS08815 or HMPREF5175_RS00995
   MetaNetX MNXR69139

15. GMP Reductase (GMPR), EC 1.7.1.7
   GMP + 2 H+ + NADPH -> IMP + NADP+ + Ammonium  (cytosol)
   Genes: 575604.3.1147.peg
   Rhea 17188; KEGG R01134; MetaNetX MNXR100382

16. IMP Dehydrogenase (IMPD), EC 1.1.1.205
   H2O + IMP + NAD+ -> H+ + NADH + Xanthosine 5-phosphate  (cytosol)
   Genes: 575604.3.1320_19.peg
   Rhea 11711; KEGG R01130; MetaNetX MNXR100830

17. GMP Synthase (GMPS2), EC 6.3.5.2
   Xanthosine 5-phosphate + ATP + L-glutamine + H2O -> AMP + L-glutamate + GMP + 2 H+ + Diphosphate  (cytosol)
   Genes: 575604.3.1515_17.peg
   Rhea 11683; KEGG R01231; MetaNetX MNXR100384